AGORA2 Staphylococcus epidermidis M0881: Flavonoid, isoflavonoid, and polyphenol metabolism
Organism: Staphylococcus epidermidis M0881
17 reactions and 16 genes.

1. S-Adenosyl-L-methionine:zymosterol C-methyltransferase
   S-Adenosyl-L-methionine + zymosterol ⇌ S-Adenosyl-L-homocysteine + Fecosterol + H+  (cytosol)
   Genes: B467_RS07905 or EQW00_RS07065 [WP_000282655.1]

2. S-Adenosyl-L-methionine: Cycloartenol Methyltransferase
   S-Adenosyl-L-methionine + Cycloartenol ⇌ 24-Methylenecycloartanol + S-Adenosyl-L-homocysteine + H+  (cytosol)
   Genes: EQW00_RS07065 [WP_000282655.1] or B467_RS07905

3. S-adenosyl-L-methionine:16-methoxy-2,3-dihydro-3-hydroxytabersonine N-methyltransferase
   16-Methoxy-2,3-dihydro-3-hydroxytabersonine + S-Adenosyl-L-methionine ⇌ S-Adenosyl-L-homocysteine + Deacetoxyvindoline + H+  (cytosol)
   Genes: B467_RS02905 or panB [WP_001830671.1]

4. Deoxylimonate A-ring-lactonohydrolase
   Deoxylimonate + H2O ⇌ Deoxylimononic acid D-ring-lactone + H+  (cytosol)
   Genes: B467_RS08540 or EQW00_RS07735 [WP_002456557.1] or EQW00_RS05520 [WP_001830886.1] or B467_RS06425

5. Gamma-Coniceine reductase
   gamma-Coniceine + NADPH ⇌ Coniine + NADP+  (cytosol)
   Genes: WP_002438089.1

6. hydroxycinnamoyl-CoA:anthocyanidin 3,5-diglucoside 5-O-glucoside-6-O-hydroxycinnamoyltransferase
   Caffeoyl-CoA + Pelargonidin 3,5-di-beta-D-glucoside ⇌ CoA + H+ + Pelargonidin 3-glucoside 5-caffeoylglucoside  (cytosol)
   Genes: B467_RS00480

7. hydroxycinnamoyl-CoA:anthocyanidin 3,5-diglucoside 5-O-glucoside-6-O-hydroxycinnamoyltransferase
   Caffeoyl-CoA + Delphinidin 3,5-diglucoside ⇌ CoA + Delphinidin 3-glucoside 5-caffoyl-glucoside + H+  (cytosol)
   Genes: B467_RS00480

8. hydroxycinnamoyl-CoA:anthocyanidin 3,5-diglucoside 5-O-glucoside-6-O-hydroxycinnamoyltransferase
   4-coumaroyl-CoA(4-) + Pelargonidin 3,5-di-beta-D-glucoside ⇌ Pelargonidin 3-O-beta-D-glucoside 5-O-(6-coumaroyl-beta-D-glucoside) + CoA  (cytosol)
   Genes: B467_RS00480

9. hydroxycinnamoyl-CoA:anthocyanidin 3,5-diglucoside 5-O-glucoside-6-O-hydroxycinnamoyltransferase
   4-coumaroyl-CoA(4-) + Delphinidin 3,5-diglucoside ⇌ Delphinidin 3-O-beta-D-glucoside 5-O-(6-coumaroyl-beta-D-glucoside) + CoA  (cytosol)
   Genes: B467_RS00480

10. hydroxycinnamoyl-CoA:anthocyanidin 3,5-diglucoside 5-O-glucoside-6-O-hydroxycinnamoyltransferase
   Caffeoyl-CoA + Cyanin ⇌ Cyanidin 3-glucoside 5-caffeoylglucoside + CoA + H+  (cytosol)
   Genes: B467_RS00480

11. hydroxycinnamoyl-CoA:anthocyanidin 3,5-diglucoside 5-O-glucoside-6-O-hydroxycinnamoyltransferase
   4-coumaroyl-CoA(4-) + Cyanin ⇌ Cyanidin 3-O-beta-D-glucoside 5-O-(6-coumaroyl-beta-D-glucoside) + CoA  (cytosol)
   Genes: B467_RS00480

12. 4-Methylumbelliferyl-acetate acylhydrolase
   4-Methylumbelliferyl acetate + H2O ⇌ Acetate + H+ + Hymecromone  (cytosol)
   Genes: EQW00_RS09080 [WP_001832657.1]

13. (R)-mandelate:NAD+ 2-oxidoreductase
   NAD+ + (R)-Mandelate ⇌ Benzoylformate + H+ + NADH  (cytosol)
   Genes: B467_RS08110 or EQW00_RS07295 [WP_001831123.1]

14. (R)-(+)-Citronellal:NAD+ Oxidoreductase
   H2O + NAD+ + (R)-(+)-Citronellal ⇌ Citronellate + 2 H+ + NADH  (cytosol)
   Genes: EQW00_RS07295 [WP_001831123.1] or B467_RS08110

15. (S)-(-)-Citronellal:NAD+ Oxidoreductase
   H2O + NAD+ + (S)-3,7-Dimethyloct-6-enal ⇌ Citronellate + 2 H+ + NADH  (cytosol)
   Genes: B467_RS08110 or EQW00_RS07295 [WP_001831123.1]

16. violaxanthin-neoxanthin isomerase (epoxide-opening)
   Violaxanthin ⇌ Neoxanthin  (cytosol)
   Genes: WP_002469329.1 or WP_002456826.1 or B467_RS03565

17. violaxanthin-neoxanthin isomerase (epoxide-opening)
   9-cis-Neoxanthin ⇌ 9-cis-Violaxanthin  (cytosol)
   Genes: WP_002469329.1 or WP_002456826.1 or B467_RS03565

Genes: B467_RS07905, EQW00_RS07065, B467_RS08540, EQW00_RS07735, EQW00_RS05520, B467_RS06425, WP_002438089.1, B467_RS00480, EQW00_RS09080, B467_RS02905, panB, B467_RS08110, EQW00_RS07295, WP_002469329.1, WP_002456826.1, B467_RS03565